AGORA2 Escherichia coli P0301867 3: Fatty acid oxidation
Organism: Escherichia coli P0301867 3
10 reactions and 8 genes.

- Acetyl-CoA + Butanoyl-CoA ⇌ 3-Oxohexanoyl-CoA + CoA in the cytosol. acetyl-CoA C-acyltransferase (butanoyl-CoA) (r) (EC 2.3.1.16), encoded by (ECP03018673_RS12620 or ECP03018673_RS13200 or ECP03018673_RS21590) or (ECP03018673_RS13200 or ECP03018673_RS15575 or ECP03018673_RS12620 or ECP03018673_RS21590). MetaNetX MNXR343.
- Acetyl-CoA + Hexanoyl-CoA (n-C6:0CoA) ⇌ 3-Oxooctanoyl-CoA + CoA in the cytosol. acetyl-CoA C-acyltransferase (hexanoyl-CoA) (r) (EC 2.3.1.16), encoded by ECP03018673_RS21590 or ECP03018673_RS13200 or ECP03018673_RS12620. MetaNetX MNXR344.
- Acetyl-CoA + Octanoyl-CoA (n-C8:0CoA) ⇌ 3-Oxodecanoyl-CoA + CoA in the cytosol. acetyl-CoA C-acyltransferase (octanoyl-CoA) (r) (EC 2.3.1.16), encoded by ECP03018673_RS13200 or ECP03018673_RS12620 or ECP03018673_RS21590. MetaNetX MNXR345.
- Acetyl-CoA + Decanoyl-CoA (n-C10:0CoA) ⇌ 3-Oxododecanoyl-CoA + CoA in the cytosol. acetyl-CoA C-acyltransferase (decanoyl-CoA) (r) (EC 2.3.1.16), encoded by ECP03018673_RS21590 or ECP03018673_RS13200 or ECP03018673_RS12620. MetaNetX MNXR346.
- Acetyl-CoA + Dodecanoyl-CoA (n-C12:0CoA) ⇌ 3-Oxotetradecanoyl-CoA + CoA in the cytosol. acetyl-CoA C-acyltransferase (dodecanoyl-CoA) (r) (EC 2.3.1.16), encoded by ECP03018673_RS21590 or ECP03018673_RS12620 or ECP03018673_RS13200. MetaNetX MNXR347.
- Acetyl-CoA + Tetradecanoyl-CoA (n-C14:0CoA) ⇌ 3-oxopalmitoyl-CoA(4-) + CoA in the cytosol. acetyl-CoA C-acyltransferase (tetradecanoyl-CoA) (r) (EC 2.3.1.16), encoded by ECP03018673_RS13200 or ECP03018673_RS12620 or ECP03018673_RS21590. MetaNetX MNXR348.
- acyl carrier protein + Acetyl-CoA ⇌ Acetyl-ACP + CoA in the cytosol. Acetyl Coenzyme A Acp Transacylase (EC 2.3.1.38), encoded by ECP03018673_RS05965 and ECP03018673_RS05945. MetaNetX MNXR35617.
- gamma-butyrobetainyl-CoA + NAD+ ⇌ crotonobetainyl-CoA + H+ + NADH in the cytosol. Butyrobetainyl-CoA conversion to crotonobetainyl-CoA, no gene assigned.
- L-Carnitine + crotonobetainyl-CoA ⇌ L-Carnitinyl-CoA + crotonobetaine in the cytosol. crotonobetainyl-CoA: carnitine CoA transferase (EC 2.8.3.21), encoded by ECP03018673_RS00540. MetaNetX MNXR94174.
- acyl carrier protein + Malonyl-CoA ⇌ CoA + Malonyl-[acyl-carrier protein] in the cytosol. Malonyl Coenzyme A-Acp Transacylase (EC 2.3.1.85), encoded by ECP03018673_RS05950. MetaNetX MNXR35619.

Genes: ECP03018673_RS12620, ECP03018673_RS13200, ECP03018673_RS21590, ECP03018673_RS15575, ECP03018673_RS05965, ECP03018673_RS05945, ECP03018673_RS00540, ECP03018673_RS05950